blankName (QuantitativeBiology/ai-hackathon-humangem): Sphingolipid metabolism
Organism: Homo sapiens
131 reactions and 130 genes.

reaction | equation | compartment | EC | gene rule | PMID
MAR00738: Palmitoyl-CoA:L-serine C-palmitoyltransferase (decarboxylating) | H+ + palmitoyl-CoA + serine => 3-dehydrosphinganine + CO2 + CoA | cytosol | 2.3.1.50 | SPTLC1 and SPTLC2 and SPTLC3 | 17023427, 9363775, 17331073, 11242114, 10722674, 12704216, 1317856
MAR00741: Sphinganine:NADP+ 3-oxidoreductase | 3-dehydrosphinganine + H+ + NADPH => NADP+ + sphinganine | cytosol | 1.1.1.102 | KDSR | 15328338, 1317856
MAR00744: ATP:sphinganine 1-phosphotransferase | ATP + sphinganine => ADP + H+ + sphinganine-1-phosphate | cytosol | 2.7.1.91 | SPHK2 or DBP or SPHK1 | 10947957, 10751414, 10802064, 11410609, 2061324
MAR00746: 3-sn-phosphatidate phosphohydrolase | H2O + sphinganine-1-phosphate => Pi + sphinganine | cytosol | 3.1.3.4 | PLPP1 or LPIN2 or LPIN3 or LPIN1 or PLPP2 or PLPP3 | 12411432, 12815058, 7575445
MAR00750 | sphinganine + acyl-CoA pool => CoA + dihydroceramide pool + H+ | cytosol | 2.3.1.24 | CERS4 or CERS5 or CERS2 or CERS3 or CERS6 or CERS1 | 16793762, 16100120, 18165233, 1317856, 9655376
MAR00715: dihydroceramide,ferrocytochrome b5:oxygen oxidoreductase (C4-hydroxylating) | dihydroceramide pool + H+ + NADPH + O2 => H2O + NADP+ + phytoceramide pool | cytosol | 1.14.-.- | DEGS1 or DEGS2 | 15063729
MAR00716: Phytoceramide amidohydrolase | H2O + phytoceramide pool => phytosphingosine + fatty acid pool | cytosol | 3.5.1.23 | ACER3 or ASAH1 or ACER1 or ACER2 or ASAH2 | 11356846
MAR12081: Sphingosine Kinase 1 | ATP + phytosphingosine => ADP + H+ + Phytosphingosine-1-Phosphate | cytosol | - | SPHK1 | -
MAR12111: Sphingosine-1-Phosphate Lyase 1 (Phytosphingosine-1-Phosphate, Cytosol) | Phytosphingosine-1-Phosphate => ethanolamine-phosphate + 2-Hydroxyhexadecanal | cytosol | - | - | -
MAR00748: Sphinganine-1-phosphate pamlmitaldehyde-lyase | ethanolamine-phosphate + hexadecanal => sphinganine-1-phosphate | cytosol | 4.1.2.27 | SGPL1 | 8558101, 11018465, 2061324, 5432798
MAR00753: N-acylsphingosine amidohydrolase | dihydroceramide pool + H2O <=> sphinganine + fatty acid pool | cytosol | 3.5.1.23 | ACER3 or ASAH1 or ACER1 or ACER2 or ASAH2 | 12133002, 4475632, 5810070
MAR00754 | dihydroceramide pool + H+ + NADPH + O2 => ceramide pool + 2 H2O + NADP+ | cytosol | 1.14.-.- | DEGS1 or DEGS2 | 11937514, 9188692, 16137923, 9312549, 9677340, 8449895, 10880336, 10722759, 11937514, 8449895, 11937514, 10722759, 11937514, 8449895, 10880336, 10722759, 10880336
MAR00736: ceramide:phosphatidylcholine cholinephosphotransferase | ceramide pool + PC-LD pool => 1,2-diacylglycerol-LD-PC pool + SM pool | cytosol | 2.7.8.27 | SGMS2 or SGMS1 | 17449912, 14685263, 19233134, 4339164, 4817756, 17982138
MAR00795: Sphingomyelin cholinephosphohydrolase | H2O + SM pool => ceramide pool + H+ + phosphocholine | cytosol | 3.1.4.12 | SMPD3 or SMPD2 or SMPD4 or SMPD1 or ENPP7 | 10823942, 12885774, 37279
MAR00758: acyl-CoA:sphingosine N-acyltransferase | ceramide pool + CoA + H+ => sphingosine + acyl-CoA pool | cytosol | 2.3.1.24 | CERS4 or CERS5 or CERS2 or CERS3 or CERS6 or CERS1 | 17713573, 1317856, 9655376
MAR00773: ATP:sphingosine 1-phosphotransferase | ATP + sphingosine => ADP + H+ + sphingosine-1-phosphate | cytosol | 2.7.1.91 | SPHK2 or DBP or SPHK1 | 10947957, 10751414, 10802064, 11410609, 2061324
MAR00775: 3-sn-phosphatidate phosphohydrolase | H2O + sphingosine-1-phosphate => Pi + sphingosine | cytosol | 3.1.3.4 | PLPP1 or LPIN2 or LPIN3 or LPIN1 or PLPP2 or PLPP3 | 9705349
MAR00779: sphingosine-1-phosphate palmitaldehyde-lyase (phosphoethanolamine-forming) | sphingosine-1-phosphate => ethanolamine-phosphate + hexadecenal | cytosol | 4.1.2.27 | SGPL1 | 18558101, 11018465, 2061324, 5432798
MAR00781: hexadecanal:NADP+ delta2-oxidoreductase | H+ + hexadecenal + NADPH => hexadecanal + NADP+ | cytosol | 1.3.1.27 | - | -
MAR00760: ATP:ceramide 1-phosphotransferase | ATP + ceramide pool => ADP + ceramide-1P pool + H+ | cytosol | 2.7.1.138 | CERK | 11956206
MAR00767: 3-sn-phosphatidate phosphohydrolase | ceramide-1P pool + H2O => ceramide pool + Pi | cytosol | 3.1.3.4 | PLPP1 or LPIN2 or PLPPR2 or PLPPR4 or PLPPR3 or LPIN3 or LPIN1 or PLPP2 or PLPP5 or PLPP3 or PLPP4 | 8403799
MAR00761: UDP-glucose:N-acylsphingosine D-glucosyltransferase | ceramide pool + UDP-glucose => glucosylceramide pool + H+ + UDP | cytosol | 2.4.1.80 | UGCG | 10856719
MAR00762: D-Glucosyl-N-acylsphingosine glucohydrolase | glucosylceramide pool + H2O => ceramide pool + glucose | cytosol | 3.2.1.45 | GBA2 or GBA1 or GBA3 | 12133002, 4475632, 5810070
MAR12040: Ceramide Diffusion | ceramide pool [extracellular] <=> ceramide pool [cytosol] | several | - | - | -
MAR08245 | H2O + SM pool => sphingosylphosphorylcholine + fatty acid pool | cytosol | - | - | -
MAR08246 | H2O + sphingosylphosphorylcholine => H+ + phosphocholine + sphingosine | cytosol | 3.1.4.12 | SMPD3 or SMPD2 or SMPD4 or SMPD1 or ENPP7 | -
MAR08219 | dihydroceramide pool + NADP+ => ceramide pool + H+ + NADPH | cytosol | - | DEGS1 or DEGS2 | -
MAR08220 | dihydroceramide pool + FAD => ceramide pool + FADH2 | cytosol | - | DEGS1 or DEGS2 | -
MAR03238 | dihydroceramide pool + H+ + NADH + O2 => ceramide pool + 2 H2O + NAD+ | cytosol | - | - | 10722759, 10880336, 11937514, 8449895
MAR12041: Sphingolipid C-4 Hydroxylase (Des2) | dihydroceramide pool + H+ + NADPH + O2 => H2O + NADP+ + Phytoceramide | cytosol | - | DEGS2 | -
MAR00763 | CDP-choline + ceramide pool <=> CMP + H+ + SM pool | endoplasmic reticulum | 2.7.8.3 | - | 10856719, 13610834
MAR00783: 3-sn-phosphatidate phosphohydrolase | H2O + sphingosine-1-phosphate => Pi + sphingosine | extracellular | 3.1.3.4 | PLPP1 or PLPP2 or PLPP3 | 9705349
MAR08147: UDP-alpha-D-galactose:beta-D-glucosyl-(1<->1)-ceramide 4-beta-D-galactosyltransferase | glucosylceramide pool + UDP-galactose => H+ + LacCer pool + UDP | Golgi apparatus | 2.4.1.- | B3GNT3 | -
MAR08148 | LacCer pool + UDP-galactose => globotriaosylceramide + H+ + UDP | Golgi apparatus | 2.4.1.228 | A4GALT | -
MAR08149 | globotriaosylceramide + UDP-N-acetyl-D-galactosamine => globoside + H+ + UDP | Golgi apparatus | 2.4.1.79 | B3GALNT1 | -
MAR08150 | globoside + UDP-galactose => galactosylgloboside + H+ + UDP | Golgi apparatus | 2.4.1.- | B3GALT5 | -
MAR08151 | galactosylgloboside + UDP-N-acetylglucosamine => glcnac-gal-globoside + H+ + UDP | Golgi apparatus | 2.4.1.- | B3GNT3 | -
MAR08152 | glcnac-gal-globoside + UDP-galactose => gal-glcnac-gal-globoside + H+ + UDP | Golgi apparatus | 2.4.1.- | B3GNT3 | -
MAR08155 | CMP-N-acetylneuraminate + galactosylgloboside => CMP + H+ + sialyl-galactosylgloboside | Golgi apparatus | 2.4.99.4 | ST3GAL1 or ST3GAL4 or ST3GAL2 | -
MAR08156 | CMP-N-acetylneuraminate + sialyl-galactosylgloboside => CMP + H+ + sialyl(1,3)-sialyl(2,6)-galactosylgloboside | Golgi apparatus | 2.4.99.- | ST6GALNAC2 | -
MAR08159 | CMP-N-acetylneuraminate + sialyl-galactosylgloboside => CMP + H+ + sialyl(2,3)-sialyl(2,6)-galactosylgloboside | Golgi apparatus | 2.4.99.- | ST6GALNAC2 | -
MAR08162 | CMP-N-acetylneuraminate + sialyl-galactosylgloboside => CMP + disialylgalactosylgloboside + H+ | Golgi apparatus | 2.4.99.8 | ST8SIA1 | -
MAR08221 | galactosylgloboside + GDP-L-fucose => fucosyl-galactosylgloboside + GDP + H+ | Golgi apparatus | 2.4.1.69 | FUT1 or FUT2 | -
MAR08194 | globoside + N-acetylgalactosamine => beta-GalNAc-globoside + H2O | Golgi apparatus | 2.4.1.- | B3GNT3 | -
MAR08198 | globoside + UDP-N-acetyl-D-galactosamine => alpha-GalNAc-globoside + H+ + UDP | Golgi apparatus | 2.4.1.88 | GBGT1 | -
MAR08249 | globotriaosylceramide + UDP-galactose => galthcrm heparan sulfate + H+ + UDP | Golgi apparatus | 2.4.1.- | B3GNT3 | -
MAR08250 | galthcrm heparan sulfate + UDP-galactose => galgalthcrm heparan sulfate + H+ + UDP | Golgi apparatus | 2.4.1.- | B3GNT3 | -
MAR08251 | galgalthcrm heparan sulfate + UDP-galactose => galgalgalthcrm heparan sulfate + H+ + UDP | Golgi apparatus | 2.4.1.- | B3GNT3 | -
MAR08165 | LacCer pool + UDP-N-acetyl-D-galactosamine => GA2 + H+ + UDP | Golgi apparatus | 2.4.1.92 | B4GALNT1 | -
MAR08166 | GA2 + UDP-galactose => GA1 + H+ + UDP | Golgi apparatus | 2.4.1.62 | B3GALT4 | -
MAR08167 | CMP-N-acetylneuraminate + GA1 => CMP + GM1b + H+ | Golgi apparatus | 2.4.99.4 | ST3GAL1 or ST3GAL4 or ST3GAL2 | -
MAR08168 | CMP-N-acetylneuraminate + GM1b => CMP + GD1alpha + H+ | Golgi apparatus | 2.4.99.-, 2.4.99.7 | ST6GALNAC5 or ST6GALNAC4 or ST6GALNAC6 or ST6GALNAC3 | -
MAR08169 | CMP-N-acetylneuraminate + GD1alpha => CMP + GT1aalpha + H+ | Golgi apparatus | 2.4.99.- | ST6GALNAC2 | -
MAR08170 | CMP-N-acetylneuraminate + GT1aalpha => CMP + GQ1balpha + H+ | Golgi apparatus | 2.4.99.- | ST6GALNAC2 | -
MAR08171 | CMP-N-acetylneuraminate + GM1b => CMP + GD1c + H+ | Golgi apparatus | 2.4.99.- | ST8SIA5 | 9199191
MAR08172 | CMP-N-acetylneuraminate + GA2 => CMP + GM2alpha + H+ | Golgi apparatus | 2.4.99.- | ST6GALNAC2 | -
MAR08173 | GM2alpha + UDP-galactose => GM1alpha + H+ + UDP | Golgi apparatus | 2.4.1.- | B3GNT3 | -
MAR08174 | CMP-N-acetylneuraminate + GM1alpha => CMP + GD1beta + H+ | Golgi apparatus | 2.4.99.- | ST6GALNAC2 | -
MAR08184 | CMP-N-acetylneuraminate + LacCer pool => CMP + GM3 + H+ | Golgi apparatus | 2.4.99.9 | ST3GAL5 | -
MAR08179 | CMP-N-acetylneuraminate + GM3 => CMP + GD3 + H+ | Golgi apparatus | - | ST8SIA1 | -
MAR08180 | CMP-N-acetylneuraminate + GD3 => CMP + GT3 + H+ | Golgi apparatus | 2.4.99.- | ST8SIA5 | 9199191
MAR08192 | GT3 + UDP-N-acetyl-D-galactosamine => GT2 + H+ + UDP | Golgi apparatus | 2.4.1.92 | B4GALNT1 | -
MAR08187 | GT2 + UDP-galactose => GT1c + H+ + UDP | Golgi apparatus | 2.4.1.62 | B3GALT4 | -
MAR08176 | CMP-N-acetylneuraminate + GT1c => CMP + GQ1c + H+ | Golgi apparatus | 2.4.99.- | ST6GALNAC2 | -
MAR08177 | CMP-N-acetylneuraminate + GQ1c => CMP + GP1c + H+ | Golgi apparatus | 2.4.99.- | ST8SIA5 | 1606358
MAR08183 | CMP-N-acetylneuraminate + GQ1c => CMP + GP1calpha + H+ | Golgi apparatus | 2.4.99.- | ST8SIA5 | -
MAR08228 | acetyl-CoA + GT3 => 9-O-acetylated-GT3 + CoA | Golgi apparatus | - | SLC33A1 | -
MAR08191 | GD3 + UDP-N-acetyl-D-galactosamine => GD2 + H+ + UDP | Golgi apparatus | 2.4.1.92 | B4GALNT1 | -
MAR08186 | GD2 + UDP-galactose => GD1b + H+ + UDP | Golgi apparatus | 2.4.1.62 | B3GALT4 | -
MAR08189 | CMP-N-acetylneuraminate + GD1b => CMP + GT1b + H+ | Golgi apparatus | 2.4.99.4 | ST3GAL1 or ST3GAL4 or ST3GAL2 | -
MAR08178 | CMP-N-acetylneuraminate + GT1b => CMP + GQ1balpha + H+ | Golgi apparatus | 2.4.99.- | ST6GALNAC6 | -
MAR08181 | CMP-N-acetylneuraminate + GT1b => CMP + GQ1b + H+ | Golgi apparatus | 2.4.99.- | ST8SIA5 | 9199191
MAR08226 | acetyl-CoA + GD3 => 9-O-acetylated-GD3 + CoA | Golgi apparatus | - | SLC33A1 | -
MAR08190 | GM3 + UDP-N-acetyl-D-galactosamine => GM2 + H+ + UDP | Golgi apparatus | 2.4.1.92 | B4GALNT1 | -
MAR08185 | GM2 + UDP-galactose => GM1 + H+ + UDP | Golgi apparatus | 2.4.1.62 | B3GALT4 | -
MAR08188 | CMP-N-acetylneuraminate + GM1 => CMP + GD1a + H+ | Golgi apparatus | 2.4.99.4 | ST3GAL1 or ST3GAL4 or ST3GAL2 | -
MAR08175 | CMP-N-acetylneuraminate + GD1a => CMP + GT1aalpha + H+ | Golgi apparatus | 2.4.99.- | ST6GALNAC6 | -
MAR08182 | CMP-N-acetylneuraminate + GD1a => CMP + GT1a + H+ | Golgi apparatus | 2.4.99.- | ST8SIA5 | 9199191
MAR08197 | beta-GalNAc-globoside + H+ + UDP => globoside + UDP-N-acetyl-D-galactosamine | lysosome | - | - | -
MAR08201 | alpha-GalNAc-globoside + H+ + UDP => globoside + UDP-N-acetyl-D-galactosamine | lysosome | 3.2.1.49 | NAGA | -
MAR00786: beta-D-Galactosyl-1,4-beta-D-glucosylceramide galactohydrolase | H2O + LacCer pool => galactose + glucosylceramide pool | lysosome | 3.2.1.23 | LCT and GLB1L and GLB1 and TMPPE | -
MAR08206 | D-galactosyl-N-acylsphingosine + PAPS => H+ + PAP + sulfatide galactocerebroside | Golgi apparatus | 2.8.2.11 | GAL3ST1 | -
MAR08209 | H2O + sulfatide galactocerebroside => D-galactosyl-N-acylsphingosine + H+ + sulfate | lysosome | - | ARSA | -
MAR08210: D-galactosyl-N-acylsphingosine galactohydrolase | D-galactosyl-N-acylsphingosine + H2O => ceramide pool + galactose | lysosome | 3.2.1.46 | GALC | -
MAR08211: N-Acylsphingosine amidohydrolase | ceramide pool + H2O => sphingosine + fatty acid pool | lysosome | - | ASAH1 | -
MAR08212: 3'-Phosphoadenylylsulfate:digalactosylceramide 3'-sulfotransferase | digalactosylceramide + PAPS => digalactosylceramidesulfate + H+ + PAP | Golgi apparatus | 2.8.2.11 | GAL3ST1 | -
MAR08217: Digalactosylceramide galactohydrolase | digalactosylceramide + H2O => D-galactosyl-N-acylsphingosine + galactose | lysosome | 3.2.1.22 | GLA | -
MAR08224 | acetyl-CoA + GD3 => 9-O-acetylated-GD3 + CoA | cytosol | - | SLC33A1 | -
MAR08227 | acetyl-CoA + GT3 => 9-O-acetylated-GT3 + CoA | cytosol | - | SLC33A1 | -
MAR08233: 3-sn-phosphatidate phosphohydrolase | H2O + sphinganine-1-phosphate => Pi + sphinganine | endoplasmic reticulum | 3.1.3.- | SGPP1 | -
MAR08235: 3-sn-phosphatidate phosphohydrolase | H2O + sphingosine-1-phosphate => Pi + sphingosine | endoplasmic reticulum | 3.1.3.- | SGPP1 | -
MAR08237: Sphinganine-1-phosphate pamlmitaldehyde-lyase | sphinganine-1-phosphate => ethanolamine-phosphate + hexadecanal | endoplasmic reticulum | 4.1.2.27 | SGPL1 | -
MAR08238 | H2O + sphingosine-1-phosphate => ethanolamine-phosphate + H+ + palmitate | endoplasmic reticulum | 4.1.2.27 | SGPL1 | -
MAR08248: UDP-glucose:N-acylsphingosine D-glucosyltransferase | ceramide pool + UDP-glucose => glucosylceramide pool + H+ + UDP | endoplasmic reticulum | 2.4.1.80 | UGCG | -
MAR00765: UDP-alpha-D-galactose:beta-D-glucosyl-(1<->1)-ceramide 4-beta-D-galactosyltransferase | glucosylceramide pool + UDP-galactose => H+ + LacCer pool + UDP | endoplasmic reticulum | 2.4.1.- | GLT8D1 or B4GALT7 or PIGV or PIGB or POMGNT1 or B4GALT1 or UGGT2 or GALNT7 or B4GALT2 or A4GNT or B4GALT6 or PIGZ or GLT8D2 or B4GALT4 or GCNT7 or STT3A or UGGT1 or B4GALNT3 or PIGM or OGT or GBGT1 or B3GNT7 or B4GALT5 or B4GALT3 or B3GALT2 or B3GALNT2 or STT3B or B4GALNT2 or MGAT5B or B3GNT2 or B3GALT1 or FUT9 or POFUT3 or QTGAL or B3GNT4 or B3GNT5 or B3GNT8 or B3GNT3 or FUT7 or B4GALNT4 or B3GALT5 or B3GLCT or FUT4 or POFUT4 or B3GNT6 or GLT6D1 or B3GNT9 or ALG1L2 | 10856719
MAR01351: Beta-1, 4 N-Acetylgalactosaminyltransferase | UDP-N-acetyl-D-galactosamine + Galactosyl Glucosyl Ceramide => GA2 + H+ + UDP | Golgi apparatus | 2.4.1.92 | B4GALNT1 | 1601877, 8702839
MAR12036: Beta-Galactosidase, Lysosomal | H2O + Ganglioside Gm1 => galactose + GM2 | lysosome | - | CTSA or GALNS or GLB1 or GM2A or PSAP or NEU1 | -
MAR12061: Hexosaminidase A, Lysosomal | GM2 + H2O => GM3 + N-acetylgalactosamine | lysosome | - | HEXB and GM2A and HEXA | -
MAR12065: Sialidase, Lysosomal (Neu1) | GM3 + H2O => N-acetylneuraminate + Galactosyl Glucosyl Ceramide | lysosome | - | CTSA and GALNS and GLB1 and NEU1 | -
MAR12037: Beta-Galactosidase, Lysosomal | H2O + GA1 => galactose + GA2 | lysosome | - | CTSA or GALNS or GLB1 or GM2A or PSAP or NEU1 | -
MAR12064: Hexosaminidase A;Lysosomal Or Hexosaminidase B;Lysosomal | H2O + GA2 => N-acetylgalactosamine + Galactosyl Glucosyl Ceramide | lysosome | - | (HEXB and GM2A and HEXA) or (HEXB and GM2A) | -
MAR12038: Beta-Galactosidase, Lysosomal | H2O + GD1b => galactose + GD2 | lysosome | - | GLB1 | -
MAR12062: Hexosaminidase A, Lysosomal | H2O + GD2 => N-acetylgalactosamine + GD3 | lysosome | - | HEXB and HEXA | -
MAR12039: Beta-Galactosidase Lysosomal | H2O + GM1alpha => galactose + GM2alpha | lysosome | - | GLB1 | -
MAR12053: Alpha-Galactosidase, Lysosomal | globotriaosylceramide + H2O => galactose + Galactosyl Glucosyl Ceramide | lysosome | - | GLA and PSAP | -
MAR12066: Sialidase, Cytosol (Neu2) | GD1a + H2O => N-acetylneuraminate + Ganglioside Gm1 | cytosol | - | NEU2 | -
MAR12068: Sialidase, Cytosol (Neu2) | H2O + Ganglioside Gm1 => GA1 + N-acetylneuraminate | cytosol | - | NEU2 | -
MAR12067: Sialidase, Cytosol (Neu2) | GD1b + H2O => N-acetylneuraminate + Ganglioside Gm1 | cytosol | - | NEU2 | -
MAR12069: Sialidase, Plasma Membrane (Neu3) | GD1c + H2O => N-acetylneuraminate + GM1b | extracellular | - | - | -
MAR12078: Sialidase, Plasma Membrane (Neu3) | H2O + GM1b => N-acetylneuraminate + GA1 | extracellular | - | NEU3 | -
MAR12071: Sialidase, Plasma Membrane (Neu3) | H2O + GD1a => N-acetylneuraminate + Ganglioside Gm1 | extracellular | - | NEU3 | -
MAR12075: Sialidase, Plasma Membrane (Neu3) | GQ1b + H2O => N-acetylneuraminate + GT1b | extracellular | - | NEU3 | -
MAR12073: Sialidase, Plasma Membrane (Neu3) | H2O + GT1b => N-acetylneuraminate + GD1b | extracellular | - | NEU3 | -
MAR12072: Sialidase, Plasma Membrane (Neu3) | H2O + GD1b => N-acetylneuraminate + Ganglioside Gm1 | extracellular | - | NEU3 | -
MAR12076: Sialidase, Plasma Membrane (Neu3) | H2O + GD2 => GM2 + N-acetylneuraminate | extracellular | - | NEU3 | -
MAR12063: Hexosaminidase A, Plasma Membrane | H2O + GM2 => N-acetylgalactosamine + GM3 | extracellular | - | HEXB and GM2A and HEXA | -
MAR12070: Sialidase, Plasma Membrane (Neu3) | H2O + GM3 => N-acetylneuraminate + Galactosyl Glucosyl Ceramide | extracellular | - | NEU3 | -
MAR12035: Beta-Galactosidase, Plasma Membrane | H2O + Galactosyl Glucosyl Ceramide => galactose + glucosylceramide pool | extracellular | - | GLB1 | -
MAR00766 | galactose + glucosylceramide pool => H2O + LacCer pool | extracellular | 3.2.1.23 | LCT or GLB1L or GLB1 | 12133002, 4475632, 5810070
MAR12050: Beta-Glucosidase, Plasma Membrane (Gba2) | glucosylceramide pool + H2O => glucose + ceramide pool | extracellular | - | GBA2 | -
MAR12079: Sphingomyelin Synthase 2 | PC-LD pool + ceramide pool => SM pool + 1,2-diacylglycerol-LD-PC pool | extracellular | - | SGMS2 | -
MAR12087: Alpha-N-Acetylneuraminate Alpha-2, 8-Sialyltransferase | GM3 + CMP-N-acetylneuraminate => CMP + H+ + GD3 | extracellular | - | ST8SIA4 | -
MAR12074: Sialidase, Plasma Membrane (Neu3) | H2O + GD3 => N-acetylneuraminate + GM3 | extracellular | - | NEU3 | -
MAR12077: Sialidase, Nucleus (Neu3 Or Neu1) | H2O + GD1a => N-acetylneuraminate + Ganglioside Gm1 | nucleus | - | NEU3 or NEU1 | -
MAR12082: Sphingosine Kinase 2 | ATP + sphingosine => ADP + H+ + sphingosine-1-phosphate | nucleus | - | SPHK2 | -
MAR12083: Sphingosine Kinase 2 | ATP + sphinganine => ADP + H+ + sphinganine-1-phosphate | nucleus | - | SPHK2 | -
MAR00733: acyl-CoA:sphingosine N-acyltransferase | ceramide pool + CoA + H+ => sphingosine + acyl-CoA pool | Golgi apparatus | 3.5.1.23 | ASAH1 or ACER1 or ACER2 or ASAH2 | 16940153
MAR00735: ceramide:phosphatidylcholine cholinephosphotransferase | ceramide pool + PC-LD pool => SM pool + 1,2-diacylglycerol-LD-PC pool | Golgi apparatus | 2.7.8.27 | SGMS2 or SGMS1 | 17449912, 14976195, 14685263, 4339164, 4817756
MAR08242: Sphingomyelin cholinephosphohydrolase | H2O + SM pool => ceramide pool + H+ + phosphocholine | Golgi apparatus | 3.1.4.12 | SMPD3 | -
MAR12080: Sphingomyelin Synthase | ceramide pool + PC-LD pool => SM pool + 1,2-diacylglycerol-LD-PC pool | nucleus | - | - | -
MAR12086: Neutral Sphingomyelinase | H2O + SM pool => H+ + ceramide pool + phosphocholine | nucleus | - | SMPD3 | -